Reactions with no subsystem in an organism or community that the file does not name
Subsystem of bg11-EX_photon_e127.48-EX_fe2_e6.61eminus05-EX_fe3_e6.02eminus05-wt_28h_mv_30Context_Model (extrevaro/e-merlin), a genome-scale metabolic model of an organism or community that the file does not name. It holds 1 reaction and 2 genes.

1. Ferredoxin thioredoxin reductase (FTR), EC 1.8.7.2
   2 H+ + 2 Reduced ferredoxin + Oxidized thioredoxin → 2 Oxidized ferredoxin + Reduced thioredoxin  (cytosol)
   Genes: SGL_RS14680 and SGL_RS14935

Genes: SGL_RS14680, SGL_RS14935